# Quorum sensing - Mannheimia haemolytica USDA-ARS-USMARC-184
KEGG pathway mhat02024
Organism: Mannheimia haemolytica USDA-ARS-USMARC-184 (Prokaryotes > Bacteria > other Gammaproteobacteria > Mannheimia)
Genes are placed on KEGG's reference pathway by orthology. The organism may not use every step.
Class: Cellular Processes > Cellular community - prokaryotes

Interactions and regulation (reference wiring, genes placed by orthology)
B824_20320 [luxS] is linked to R-THMF (relation type not given).

Genes
aroG (B824_13580): 3-deoxy-7-phosphoheptulonate synthase [K01626; EC 2.5.1.54]
B824_18900: 3-deoxy-7-phosphoheptulonate synthase [K01626; EC 2.5.1.54]
trpE (B824_6830): anthranilate synthase component I [K01657; EC 4.1.3.27]
B824_6820: type 1 glutamine amidotransferase [K01658; EC 4.1.3.27]
B824_18800: long-chain fatty acid--CoA ligase [K01897; EC 6.2.1.3]
fadD (B824_9120): long-chain-fatty-acid--CoA ligase FadD [K01897; EC 6.2.1.3]
B824_12960: branched-chain amino acid transport system substrate-binding protein [K01999]
secA (B824_17140): preprotein translocase subunit SecA [K03070; EC 7.4.2.8]
secB (B824_4710): preprotein translocase subunit SecB [K03071]
secE (B824_3180): preprotein translocase subunit SecE [K03073]
secG (B824_10930): preprotein translocase subunit SecG [K03075]
secY (B824_24420): preprotein translocase subunit SecY [K03076]
ffh (B824_24940): signal recognition particle protein [K03106; EC 3.6.5.4]
ftsY (B824_19570): fused signal recognition particle receptor [K03110]
yajC (B824_7490): preprotein translocase subunit YajC [K03210]
yidC (B824_3040): YidC/Oxa1 family membrane protein insertase [K03217]
hfq (B824_4130): host factor-I protein [K03666]
B824_20320: S-ribosylhomocysteine lyase [K07173; EC 4.4.1.21]
B824_5570: bacterial/archaeal transporter family-2 protein [K09936]
B824_19720: oligopeptide transport system ATP-binding protein [K10823, K15583]
crp (B824_23490): cAMP-activated global transcriptional regulator CRP [K10914]
ribD (B824_8770): riboflavin biosynthesis protein RibD [K11752; EC 3.5.4.26, 1.1.1.193]
B824_5600: MBL fold metallo-hydrolase [K13075; EC 3.1.1.81]
B824_21510: oligopeptide transport system substrate-binding protein [K15580]
oppB (B824_19700): oligopeptide transport system permease protein [K15581]
oppC (B824_19710): oligopeptide transport system permease protein [K15582]
